Bacterial digestion in an organism or community that the file does not name
Subsystem of combined_model (LewisLabUCSD/celegans_reconciliation), a genome-scale metabolic model of an organism or community that the file does not name. It holds 31 reactions and 5 genes.

reaction | equation | compartment | EC | gene rule | PMID
EXC0050: Bacterial uptake | => Bacteria in diet | extracellular space | - | NA | -
DGR0007: Bacterial degradation | 6 ATP [cytosol] + 6 H2O [cytosol] + Bacteria in diet [extracellular space] => 6 ADP [cytosol] + 6 H+ [cytosol] + 6 Phosphate [cytosol] + 0.129212 phospholipid component of E. coli diet [extracellular space] + Soluble pool in bacterial diet [extracellular space] + 5.03713 Protein component of bacterial diet [extracellular space] + 0.027377 Peptidoglycan subunit of bacteria [extracellular space] + 0.152754 glycogen (bacteria) [extracellular space] + 0.008331 Lipopolysaccharide (bacteria) [extracellular space] + 0.099745 DNA component of bacterial diet [extracellular space] + 0.636031 RNA component of bacterial diet [extracellular space] | several | - | NA | -
DGR0010: Bacterial DNA uptake during digestion | DNA component of bacterial diet [extracellular space] => DNA component of bacterial diet [cytosol] | several | - | NA | -
DGR0003: Bacterial DNA degradation | DNA component of bacterial diet => 0.246507 dAMP + 0.253493 dGMP + 0.253493 dCMP + 0.246507 dTMP | cytosol | - | ND | -
DGR0027: glycogen assimilation | glycogen (bacteria) [extracellular space] => glycogen (bacteria) [cytosol] | several | - | NA | -
DGR0028: bacterial glycogen degradation | 0.5 Phosphate + glycogen (bacteria) => 0.5 D-Glucose 1-phosphate + 0.5 Limited dextrin 1 | cytosol | - | T22F3.3 | -
DGR0013: Bacterial LPS degradation into lipa (inner LPS plus first two outer monomers) and outerlps BAC (the rest of LPS) | Lipopolysaccharide (bacteria) => KDO(2)-lipid (A) (bacteria) + Outer section of lipopolysaccharide (bacteria) | extracellular space | - | ND | -
DGR0014: Bacterial lipa (inner LPS and first two monomers of outer section) uptake | KDO(2)-lipid (A) (bacteria) [extracellular space] => KDO(2)-lipid (A) (bacteria) [cytosol] | several | - | NA | -
DGR0016: Bacterial lipa (inner LPS and first two monomers of outer section) degradation | 5 H2O + 4 NADH + KDO(2)-lipid (A) (bacteria) => 4 NAD+ + 2 Pyruvate + 2 alpha-D-Ribose 5-phosphate + 2 D-Glucosamine + Dodecanoate (n-C12:0) + 5 tetradecanoate (n-C14:0) | cytosol | - | ND | -
DGR0015: Bacterial outer LPS (except for the first two monomers embedded in lipa) uptake | Outer section of lipopolysaccharide (bacteria) [extracellular space] => Outer section of lipopolysaccharide (bacteria) [cytosol] | several | - | NA | -
DGR0017: Bacterial outer LPS (except for the first two monomers embedded in lipa) degradation | 4 H+ + 10 H2O + 2 NADH + Outer section of lipopolysaccharide (bacteria) => 9 alpha-D-Glucose + 2 NAD+ + Pyruvate + 2 Ethanolamine | cytosol | - | ND | -
DGR0011: Bacterial peptidoglycan uptake during digestion | Peptidoglycan subunit of bacteria [extracellular space] => Peptidoglycan subunit of bacteria [cytosol] | several | - | NA | -
DGR0012: Bacterial peptidoglycan degradation | H+ + 8 H2O + Peptidoglycan subunit of bacteria => CO2 + L-Glutamate + 3 L-Alanine + 2 N-Acetyl-D-glucosamine + L-Lysine + D-Lactate | cytosol | - | ND | -
DGR0005: Bacterial phospholipid composition | phospholipid component of E. coli diet => 0.179791 Phosphatidylglycerol (bacteria) + 0.750046 Phosphatidylethanolamine (bacteria) + 0.020146 Phosphatidylserine (bacteria) + 0.050017 Cardiolipin (bacteria) | extracellular space | - | NA | -
DGR0022: Bacterial cardiolipin uptake | Cardiolipin (bacteria) [extracellular space] => Cardiolipin (bacteria) [cytosol] | several | - | NA | -
DGR0023: Bacterial cardiolipin degradation (major components) | Cardiolipin (bacteria) => Phosphatidylglycerol (bacteria) + Phosphatidate (bacteria) | cytosol | - | NA | -
DGR0024: Bacterial phosphatidate degradation | 3 H2O + Phosphatidate (bacteria) => H+ + Phosphate + Glycerol + 2 R total from bacterial diet | cytosol | - | C07E3.9 or Y69A2AL.2 | -
DGR0004: Bacterial fatty acid composition | R total from bacterial diet => 0.430027 Hexadecanoate (n-C16:0) + 0.056282 tetradecanoate (n-C14:0) + 0.09472 Vaccenic acid + 0.042082 Palmitoleic acid + 0.311026 cis-9,10-methylenehexadecanoic acid + 0.065863 cis-11,12-methyleneoctadecanoic acid | cytosol | - | NA | -
DGR0021: Bacterial phosphatidylglycerol degradation | 3 H2O + Phosphatidylglycerol (bacteria) => 3 H+ + Glycerol 3-phosphate + Glycerol + 2 R total from bacterial diet | cytosol | - | C07E3.9 or Y69A2AL.2 | -
DGR0018: Bacterial phosphatidylethanolamine uptake | Phosphatidylethanolamine (bacteria) [extracellular space] => Phosphatidylethanolamine (bacteria) [cytosol] | several | - | NA | -
DGR0019: Bacterial phosphatidylethanolamine degradation | 2 H2O + Phosphatidylethanolamine (bacteria) => 2 H+ + sn-Glycero-3-phosphoethanolamine + 2 R total from bacterial diet | cytosol | - | C07E3.9 or Y69A2AL.2 | -
DGR0020: Bacterial phosphatidylglycerol uptake | Phosphatidylglycerol (bacteria) [extracellular space] => Phosphatidylglycerol (bacteria) [cytosol] | several | - | NA | -
DGR0025: Bacterial phosphatidylserine uptake | Phosphatidylserine (bacteria) [extracellular space] => Phosphatidylserine (bacteria) [cytosol] | several | - | NA | -
DGR0026: Bacterial phosphatidylserine degradation | 3 H2O + Phosphatidylserine (bacteria) => 3 H+ + O-Phospho-L-serine + Glycerol + 2 R total from bacterial diet | cytosol | - | C07E3.9 or Y69A2AL.2 | -
DGR0008: Bacterial peptide uptake during digestion | Protein component of bacterial diet [extracellular space] => Protein component of bacterial diet [cytosol] | several | - | NA | -
DGR0001: Bacterial peptide degradation | Protein component of bacterial diet => 0.049203 L-Glutamine + 0.049203 L-Glutamate + 0.04507 L-Aspartate + 0.096044 L-Alanine + 0.114544 Glycine + 0.04507 L-Asparagine + 0.040346 L-Serine + 0.047432 L-Threonine + 0.017123 L-Cysteine + 0.028735 L-Methionine + 0.04133 L-Proline + 0.017713 L-Histidine + 0.025782 L-Tyrosine + 0.034639 L-Phenylalanine + 0.010628 L-Tryptophan + 0.055304 L-Arginine + 0.084235 L-Leucine + 0.05432 L-Isoleucine + 0.064161 L-Lysine + 0.079118 L-Valine | cytosol | - | ND | -
DGR0009: Bacterial RNA uptake during digestion | RNA component of bacterial diet [extracellular space] => RNA component of bacterial diet [cytosol] | several | - | NA | -
DGR0002: Bacterial RNA degradation | RNA component of bacterial diet => 0.267606 AMP + 0.197183 CMP + 0.317684 GMP + 0.217527 UMP | cytosol | - | ND | -
DGR0006: Bacterial soluble pool composition | Soluble pool in bacterial diet => 0.001172 FMN + 0.000443 Riboflavin + 0.002774 FAD + 0.00625 Molybdate + 1e-05 Ubiquinone-8 + 0.00016 Thiamin + 0.000903 Thiamine diphosphate + 1e-05 Adenosylcobalamin + 1e-05 Selenocysteine + 1e-05 Cob(I)alamin + 1.8e-05 Protoheme + 0.0001 Pyridoxine + 0.000893 Fe2+ + 0.0001 Pyridoxamine + 1e-05 Folate + 0.004018 N-acetyl-L-ornithine + 1e-05 (R)-Pantothenate + 0.000102 Pyridoxal + 1e-05 trimethylamine + 1e-05 O-Acetyl-L-serine | extracellular space | - | NA | -
DGR0029: dephosphorylation of thiamine pyrophosphate | 2 H2O + Thiamine diphosphate => H+ + 2 Phosphate + Thiamin | extracellular space | - | NA | -
EX00020: AMP excretion | AMP => | extracellular space | - | NA | -

Genes: ND, NA, C07E3.9, Y69A2AL.2, T22F3.3